Galactose metabolism in Mediterraneibacter faecis
Subsystem of 592978.41 (emmamglass/ProbioticsAndWomensHealth), a genome-scale metabolic model of Mediterraneibacter faecis. It holds 22 reactions and 29 genes.
The model file names no subsystems; reactions are grouped by the subsystem or pathway that their identifiers have in BiGG, VMH, KEGG or MetaCyc, so a group may be only a fragment of its pathway.
The model names genes by KEGG entries, such as stb:SGPB_0908. These are probably homologs, not this organism's own genes.

reaction | equation | compartment | EC | gene rule | PMID
rxn15459_c: Protein-N(pai)-phosphohistidine:sugar N(pai)-phosphotransferase | beta-Lactose + Protein N-pros-phosphohistidine <-> Lactose-6-phosphate + Protein histidine | cytosol | 2.7.1.69 | stb:SGPB_0908 or lfm:LF20184_07480 | -
rxn33560_c: Stachyose Fructohydrolase | Stachyose + H2O <-> Manninotriose + D-Fructose | cytosol | 3.2.1.26 | rto:RTO_23640 or ess:ATZ33_15320 or rto:RTO_06850 or rto:RTO_01630 | -
rxn33488_c: Sucrose Alpha-Glucohydrolase | H2O + Sucrose <-> D-Fructose + ALPHA-D-GLUCOSE | cytosol | 3.2.1.10, 3.2.1.20, 3.2.1.26 | rto:RTO_23640 or rto:RTO_02710 or srl:SOD_c23790 or ess:ATZ33_15320 or csci:HDCHBGLK_01304 or cbe:Cbei_0735 or rto:RTO_06850 or rto:RTO_02700 or rto:RTO_06750 or rto:RTO_01630 | -
rxn31954_c: Raffinose Fructohydrolase | Melitose + H2O <-> Melibiose + D-Fructose | cytosol | 3.2.1.26 | rto:RTO_23640 or ess:ATZ33_15320 or rto:RTO_06850 or rto:RTO_01630 | -
rxn15139_c: Melibiose Galactohydrolase | H2O + Melibiose <-> alpha-D-Galactose + ALPHA-D-GLUCOSE | cytosol | 3.2.1.22 | rto:RTO_13840 or lcy:LC20004_10345 or rto:RTO_25230 or rto:RTO_02770 | -
rxn38342_c: R06070 | H2O + Melitose <-> Sucrose + alpha-D-Galactose | cytosol | 3.2.1.-, 3.2.1.22 | rto:RTO_13840 or lcy:LC20004_10345 or rto:RTO_25230 or rto:RTO_02770 | -
rxn38341_c: R03634 | H2O + Stachyose <-> Melitose + alpha-D-Galactose | cytosol | 3.2.1.22 | rto:RTO_13840 or lcy:LC20004_10345 or rto:RTO_25230 or rto:RTO_02770 | -
rxn35560_c: Lactose galactohydrolase | H2O + beta-Lactose <-> beta D-Galactose + ALPHA-D-GLUCOSE | cytosol | 3.2.1.108 | era:ERE_00680 or rim:ROI_41150 or lrs:PX52LOC_03356 or rto:RTO_20760 | -
rxn34778_c: Manninotriose Galactohydrolase | H2O + Manninotriose <-> Galactose + Melibiose | cytosol | 3.2.1.22 | rto:RTO_13840 or lcy:LC20004_10345 or rto:RTO_25230 or rto:RTO_02770 | -
rxn34772_c: Galactosylglycerol Galactohydrolase | Galactosylglycerol + H2O <-> Glycerol + Galactose | cytosol | 3.2.1.22 | rto:RTO_13840 or lcy:LC20004_10345 or rto:RTO_25230 or rto:RTO_02770 | -
rxn34777_c: Melibiitol Galactohydrolase | Melibiitol + H2O <-> Galactose + Sorbitol | cytosol | 3.2.1.22 | rto:RTO_13840 or lcy:LC20004_10345 or rto:RTO_25230 or rto:RTO_02770 | -
rxn34769_c: Epimelibiose Galactohydrolase | Epimelibiose + H2O <-> D-Mannose + Galactose | cytosol | 3.2.1.22 | rto:RTO_13840 or lcy:LC20004_10345 or rto:RTO_25230 or rto:RTO_02770 | -
rxn34779_c: 3-O-Alpha-D-Galactosyl-1D-Myo-Inositol Galactohydrolase | Galactinol + H2O <-> Galactose + L-Inositol | cytosol | 3.2.1.22 | rto:RTO_13840 or lcy:LC20004_10345 or rto:RTO_25230 or rto:RTO_02770 | -
rxn34770_c: ATP:D-galactose 1-phosphotransferase | ATP + Galactose <-> D-Galactose 1-phosphate + ADP + H+ | cytosol | 2.7.1.6 | rto:RTO_17780 | -
rxn00701_c: UDPglucose:alpha-D-galactose-1-phosphate uridylyltransferase | UDP-glucose + D-Galactose 1-phosphate <-> UDP-galactose + Glucose-1-phosphate | cytosol | 2.7.7.12 | rto:RTO_17770 | -
rxn00358_c: UDP-D-galactopyranose furanomutase | UDP-galactose <-> UDP-D-galacto-1,4-furanose | cytosol | 5.4.99.9 | rto:RTO_22190 | -
rxn38829_c: 4-epimerase | UDP-glucose <-> UDP-galactose | cytosol | 5.1.3.2 | rto:RTO_26890 | -
rxn32803_c: CTP:D-Tagatose 6-phosphate 1-phosphotransferase | D-Tagatose 6-phosphate + CTP <-> CDP + D-Tagatose 1,6-biphosphate + H+ | cytosol | 2.7.1.11 | rto:RTO_23100 | -
rxn32571_c: ITP:D-Tagatose 6-phosphate 1-phosphotransferase | ITP + D-Tagatose 6-phosphate <-> IDP + H+ + D-Tagatose 1,6-biphosphate | cytosol | 2.7.1.11 | rto:RTO_23100 | -
rxn32492_c: UTP:D-Tagatose 6-phosphate 1-phosphotransferase | UTP + D-Tagatose 6-phosphate <-> UDP + H+ + D-Tagatose 1,6-biphosphate | cytosol | 2.7.1.11 | rto:RTO_23100 | -
rxn33087_c: ATP:D-tagatose-6-phosphate 1-phosphotransferase | ATP + D-Tagatose 6-phosphate <-> ADP + H+ + D-Tagatose 1,6-biphosphate | cytosol | 2.7.1.11, 2.7.1.144, 2.7.1.56 | rto:RTO_23100 or rto:RTO_06820 or rto:RTO_08800 or rto:RTO_02210 | -
rxn00787_c: D-Tagatose 1,6-Bisphosphate D-Glyceraldehyde-3-Phosphate-Lyase (Glycerone-Phosphate-Forming) | D-Tagatose 1,6-biphosphate <-> Glycerone-phosphate + Glyceraldehyde3-phosphate | cytosol | 4.1.2.40 | rto:RTO_08840 | -

Genes: stb:SGPB_0908, lfm:LF20184_07480, rto:RTO_23640, ess:ATZ33_15320, rto:RTO_06850, rto:RTO_01630, rto:RTO_02710, srl:SOD_c23790, csci:HDCHBGLK_01304, cbe:Cbei_0735, rto:RTO_02700, rto:RTO_06750, rto:RTO_23100, rto:RTO_06820, rto:RTO_08800, rto:RTO_02210, era:ERE_00680, rim:ROI_41150, lrs:PX52LOC_03356, rto:RTO_20760, rto:RTO_13840, lcy:LC20004_10345, rto:RTO_25230, rto:RTO_02770, rto:RTO_17780, rto:RTO_22190, rto:RTO_08840, rto:RTO_17770, rto:RTO_26890